One subsystem of SRR9220211.asm1 (Gibbons-Lab/2021_microbiome_course_data), a genome-scale metabolic model of an organism or community that the file does not name: 4 reactions and 2 genes.
The model file names no subsystems; reactions are grouped by the subsystem or pathway that their identifiers have in BiGG, VMH, KEGG or MetaCyc, so a group may be only a fragment of its pathway.

reaction | equation | compartment | EC | gene rule | PMID
APAT_1 | ATP + Propionate (n-C3:0) <-> Propionyladenylate + Diphosphate | cytosol | - | k141_405_5 | -
PACPT_1 | Coenzyme A + Propionyladenylate <-> AMP + Propanoyl-CoA | cytosol | - | k141_405_5 | -
Propionyl-CoA carboxylase | ATP + Bicarbonate + Propanoyl-CoA -> ADP + H+ + (S)-Methylmalonyl-CoA + Phosphate | cytosol | 6.4.1.3 | k141_270_34 | -
(S)-Methylmalonate semialdehyde:NAD+ oxidoreductase (CoA-propanoylating) | Coenzyme A + (S)-Methylmalonate semialdehyde + Nicotinamide adenine dinucleotide -> CO2 + Nicotinamide adenine dinucleotide - reduced + Propanoyl-CoA | cytosol | 1.2.1.27 | - | -

Subsystem: Propanoate metabolism